# Porphyrin metabolism - Campylobacter lari NCTC 11845
KEGG pathway cln00860
Organism: Campylobacter lari NCTC 11845 (Prokaryotes > Bacteria > Campylobacterota > Campylobacter)
The steps and any description are KEGG's general ones. This genome's genes are matched to them by orthology.
Class: Metabolism > Metabolism of cofactors and vitamins

Porphyrins are a group of chemical compounds with the backbone ring structure consisting of four linked pyrrole units. Metal complexes of porphyrins, as well as those of corrinoids with the one-carbon shorter ring structure, play important biological roles. They include iron-containing heme, magnesium-containing chlorophyll, nickel-containing coenzyme F430 and cobalt-containing cobamide (such as vitamin B12 coenzyme) as shown in this map.

[Heme biosynthesis, plants and bacteria, glutamate => heme (module M00121, complete in this genome)]
1) L-Glutamate => L-Glutamyl-tRNA(Glu). tRNA(Glu) + L-Glutamate + ATP <=> L-Glutamyl-tRNA(Glu) + Diphosphate + AMP (R05578, EC 6.1.1.17). Catalysed by glutamyl-tRNA synthetase: gltX2 (UPTC3659_1516).
2) L-Glutamyl-tRNA(Glu) => (S)-4-Amino-5-oxopentanoate. L-Glutamyl-tRNA(Glu) + NADPH + H+ <=> (S)-4-Amino-5-oxopentanoate + tRNA(Glu) + NADP+ (R04109, EC 1.2.1.70). Catalysed by glutamyl-tRNA reductase: hemA (UPTC3659_0887).
3) (S)-4-Amino-5-oxopentanoate => 5-Aminolevulinate. 5-Aminolevulinate <=> (S)-4-Amino-5-oxopentanoate (R02272, EC 5.4.3.8). Catalysed by glutamate-1-semialdehyde 2,1-aminomutase: hemL (UPTC3659_0615).
4) 5-Aminolevulinate => Porphobilinogen. 2 5-Aminolevulinate <=> Porphobilinogen + 2 H2O (R00036, EC 4.2.1.24). Catalysed by porphobilinogen synthase: hemB (UPTC3659_1345).
5) Porphobilinogen => Hydroxymethylbilane. 4 Porphobilinogen + H2O <=> Hydroxymethylbilane + 4 Ammonia (R00084, EC 2.5.1.61). Catalysed by hydroxymethylbilane synthase: hemC (UPTC3659_0884).
6) Hydroxymethylbilane => Uroporphyrinogen III. Hydroxymethylbilane <=> Uroporphyrinogen III + H2O (R03165, EC 4.2.1.75). Catalysed by uroporphyrinogen-III synthase: hemD (UPTC3659_1336).
7) Uroporphyrinogen III => Coproporphyrinogen III. Uroporphyrinogen III <=> Coproporphyrinogen III + 4 CO2 (R03197, EC 4.1.1.37). Catalysed by uroporphyrinogen decarboxylase: hemE (UPTC3659_0561).
8) Coproporphyrinogen III => Protoporphyrinogen IX. Coproporphyrinogen III + 2 S-Adenosyl-L-methionine <=> Protoporphyrinogen IX + 2 CO2 + 2 L-Methionine + 2 5'-Deoxyadenosine (R06895, EC 1.3.98.3). Catalysed by oxygen-independent coproporphyrinogen III oxidase: hemN2 (UPTC3659_1347).
9) Protoporphyrinogen IX => Protoporphyrin. Protoporphyrinogen IX + 3 Acceptor <=> Protoporphyrin + 3 Reduced acceptor (R12605, EC 1.3.99.-). Catalysed by protoporphyrinogen IX oxidase: UPTC3659_1774.
10) Protoporphyrin => Heme. Protoporphyrin + Fe2+ <=> Heme + 2 H+ (R00310, EC 4.98.1.1). Catalysed by protoporphyrin/coproporphyrin ferrochelatase: hemH (UPTC3659_1282).

[Further reactions]
Coproporphyrin III => Fe-coproporphyrin III. Fe-coproporphyrin III + 2 H+ <=> Coproporphyrin III + Fe2+ (R11329, EC 4.99.1.9). Catalysed by protoporphyrin/coproporphyrin ferrochelatase: hemH.
Uroporphyrinogen I => Coproporphyrinogen I. Uroporphyrinogen I <=> Coproporphyrinogen I + 4 CO2 (R04972, EC 4.1.1.37). Catalysed by uroporphyrinogen decarboxylase: hemE.
Heme => Biliverdin-IX-delta + Fe2+. Heme + 3 Reduced acceptor + 3 Oxygen <=> Biliverdin-IX-delta + CO + Fe2+ + 3 Acceptor + 3 H2O (R11816, EC 1.14.99.58). Catalysed by heme oxygenase (biliverdin-IX-beta and delta-forming): chuZ (UPTC3659_0765).
Heme => Biliverdin-IX-beta + Fe2+. Heme + 3 Reduced acceptor + 3 Oxygen <=> Biliverdin-IX-beta + CO + Fe2+ + 3 Acceptor + 3 H2O (R11817, EC 1.14.99.58). Catalysed by heme oxygenase (biliverdin-IX-beta and delta-forming): chuZ.

[Compounds on the reference map, across all species]
L-Glutamate; Heme; Glycine; L-Threonine; Cobamide coenzyme; 5-Aminolevulinate; Bilirubin; Biliverdin; Cytochrome c; Cob(II)alamin; Siroheme; Cob(I)alamin; Porphobilinogen; Aquacob(III)alamin; Hydroxymethylbilane; Uroporphyrinogen III; Protoporphyrinogen IX; Hemoglobin; Chlorophyllide; Protoporphyrin; Precorrin 2; Uroporphyrin III; 4,5-Dioxopentanoate; Cyanocobalamin; Protochlorophyllide; L-Glutamyl-tRNA(Glu); Transferrin[Fe(II)]2; Dimethylbenzimidazole; Transferrin[Fe(III)]2; (R)-1-Aminopropan-2-ol; Coproporphyrinogen III; Aminoimidazole ribotide; Magnesium protoporphyrin; (S)-4-Amino-5-oxopentanoate; D-1-Aminopropan-2-ol O-phosphate; Magnesium protoporphyrin monomethyl ester; N1-(5-Phospho-alpha-D-ribosyl)-5,6-dimethylbenzimidazole; Chlorophyll a; Chlorophyll b; Uroporphyrinogen I; Uroporphyrin I; Coproporphyrinogen I; Coproporphyrin I; Coproporphyrin III; Precorrin 3A; Cobyrinate; Cobinamide; alpha-Ribazole; Coenzyme F430; Sirohydrochlorin; Apoferritin; Apotransferrin; Oxyhemoglobin; Myoglobin; Cytochrome a; Catalase; Peroxidase; (3Z)-Phycocyanobilin; Bilirubin beta-diglucuronide; L-Urobilinogen; I-Urobilinogen; D-Urobilinogen; L-Urobilin; Urobilin; D-Urobilin; Pheophytin a; Bacteriopheophytin; (3Z)-Phycoerythrobilin; (3Z)-Phytochromobilin; Precorrin 6Y; Precorrin 6X; Hydrogenobyrinate; Precorrin 3B; Precorrin 4; Precorrin 8X; Precorrin 5; Hydrogenobyrinate a,c diamide; Cob(II)yrinate a,c diamide; Cob(I)yrinate a,c diamide; Adenosyl cobyrinate a,c diamide; Adenosyl cobyrinate hexaamide; Adenosyl cobinamide; Adenosyl cobinamide phosphate; Adenosine-GDP-cobinamide; Bacteriochlorophyll a; Bacteriochlorophyll b; Cobalt-sirohydrochlorin; Cobalt-precorrin 4; Cobalt-precorrin 6; Cobalt-dihydro-precorrin 6; Cobalt-precorrin 8; 15,16-Dihydrobiliverdin; 13(1)-Hydroxy-magnesium-protoporphyrin IX 13-monomethyl ester; 13(1)-Oxo-magnesium-protoporphyrin IX 13-monomethyl ester; Divinylprotochlorophyllide; Divinyl chlorophyllide a; Divinylchlorophyll a; Zn-Bacteriochlorophyll a; L-Threonine O-3-phosphate; Fe2+; Fe3+; Heme A; Heme O; Cobalt-precorrin 5A; Cobalt-precorrin 5B; Cobalt-precorrin 7; 7(1)-Hydroxychlorophyllide a; Chlorophyllide b; Cobalt-factor III; Pheophorbide a; Red chlorophyll catabolite; Pyropheophorbide a; Primary fluorescent chlorophyll catabolite; 7(1)-Hydroxychlorophyll a; 3-Vinylbacteriochlorophyllide a; 3-Hydroxyethylbacteriochlorophyllide a; 3-Hydroxyethylchlorophyllide a; Bacteriochlorophyllide a; Bacteriochlorophyllide b; 8-Ethyl-12-methyl-3-vinylbacteriochlorophyllide d; Bacteriochlorophyllide d; Bacteriochlorophyllide c; Bacteriochlorophyll d; Bacteriochlorophyll c; Ferritin; 5-Oxo-delta-bilirubin; Geranylgeranyl bacteriochlorophyllide a; Fe-coproporphyrin III; 8,12-Diethyl-3-vinylbacteriochlorophyllide d; 12-Ethyl-8-propyl-3-vinylbacteriochlorophyllide d; 12-Ethyl-8-isobutyl-3-vinylbacteriochlorophyllide d; 8-Ethyl-12-methylbacteriochlorophyllide d; 8,12-Diethylbacteriochlorophyllide d; 12-Ethyl-8-propylbacteriochlorophyllide d; 12-Ethyl-8-isobutylbacteriochlorophyllide d; Geranylgeranyl bacteriochlorophyllide b; Nickel-sirohydrochlorin; Nickel-sirohydrochlorin a,c-diamide; 15,17(3)-Seco-F430-17(3)-acid; Bacteriochlorophyllide e; Biliverdin-IX-delta; Biliverdin-IX-beta; 5-Hydroxybenzimidazole; 12,18-Didecarboxysiroheme; Dihydro-heme d1; Heme d1; 5-Methoxybenzimidazole; 5-Methoxy-6-methylbenzimidazole

[Modules complete in this genome]
Heme biosynthesis, plants and bacteria, glutamate => heme (M00121)

[Related pathways]
Purine metabolism; Alanine, aspartate and glutamate metabolism; Glycine, serine and threonine metabolism; Riboflavin metabolism
